Metabolic pathways - Leishmania braziliensis (part 2 of 5)
KEGG pathway lbz01100
Organism: Leishmania braziliensis (Eukaryotes > Protists > Euglenozoa > Kinetoplasts)
Projected from a reference pathway through KEGG orthologs, so not all of it need apply to this organism.

[GDP-Man biosynthesis, Man => GDP-Man (module M01015, complete in this genome)]
(2) D-Mannose 6-phosphate <=> D-Mannose 1-phosphate (R01818, EC 5.4.2.8). Catalysed by phosphomannomutase: LBRM_35_2180.
(3) D-Mannose 1-phosphate <=> GDP-mannose. GTP + D-Mannose 1-phosphate <=> Diphosphate + GDP-mannose (R00885, EC 2.7.7.13). Catalysed by mannose-1-phosphate guanylyltransferase: GDPMP (LBRM_23_0120).

[Polyamine biosynthesis, arginine => ornithine => putrescine (module M00134, complete in this genome)]
(1) L-Arginine <=> L-Ornithine. L-Arginine + H2O <=> L-Ornithine + Urea (R00551, EC 3.5.3.1). Catalysed by arginase: LBRM_34_1400.
(2) L-Ornithine <=> Putrescine. L-Ornithine <=> Putrescine + CO2 (R00670, EC 4.1.1.17). Catalysed by ornithine decarboxylase: LBRM_12_0300.

[Proline degradation, proline => glutamate (module M00970, complete in this genome)]
(1) L-Proline <=> (S)-1-Pyrroline-5-carboxylate. L-Proline + Quinone <=> (S)-1-Pyrroline-5-carboxylate + Hydroquinone (R01253, EC 1.5.5.2). Catalysed by proline dehydrogenase: LBRM_26_1630.
(2) (S)-1-Pyrroline-5-carboxylate <=> L-Glutamate 5-semialdehyde. L-Glutamate 5-semialdehyde <=> (S)-1-Pyrroline-5-carboxylate + H2O (R03314). Non-enzymatic.
(3) L-Glutamate 5-semialdehyde <=> L-Glutamate. L-Glutamate 5-semialdehyde + NADP+ + H2O <=> L-Glutamate + NADPH + H+ (R13148, EC 1.2.1.88). Catalysed by 1-pyrroline-5-carboxylate dehydrogenase: LBRM_03_0210.

[UDP-Galf biosynthesis, UDP-Glc => UDP-Galf (module M01004, complete in this genome)]
(1) UDP-glucose <=> UDP-alpha-D-galactose (R00291, EC 5.1.3.2). Catalysed by UDP-glucose 4-epimerase: LBRM_33_2590.
(2) UDP-alpha-D-galactose <=> UDP-alpha-D-galactofuranose (R00505, EC 5.4.99.9). Catalysed by UDP-galactopyranose mutase: GLF (LBRM_18_0220).

[GDP-L-Fuc biosynthesis, L-Fuc => GDP-L-Fuc (module M01001, complete in this genome)]
(1) L-Fucose <=> L-Fucose 1-phosphate. ATP + L-Fucose <=> ADP + L-Fucose 1-phosphate (R03161, EC 2.7.1.52). Catalysed by arabinokinase / fucokinase / arabinose-1-phosphate guanylyltransferase / fucose-1-phosphate guanylyltransferase: LBRM_16_0500.
(2) L-Fucose 1-phosphate <=> GDP-L-fucose. GTP + L-Fucose 1-phosphate <=> Diphosphate + GDP-L-fucose (R01951, EC 2.7.7.30). Catalysed by arabinokinase / fucokinase / arabinose-1-phosphate guanylyltransferase / fucose-1-phosphate guanylyltransferase: LBRM_16_0500.

[Citrate cycle (TCA cycle, Krebs cycle) (module M00009, partly present)]
(1) Acetyl-CoA + Oxaloacetate <=> Citrate. Reaction R00351 (LBRM_18_0760, LBRM_18_0770), as in step 1 of module M00010.
(2) Citrate <=> Isocitrate. Reaction R01325 (LBRM_18_0570), as in step 2 of module M00010. Then: Reaction R01900 (LBRM_18_0570), as in step 2 of module M00010. Alternatively: Reaction R01324 (LBRM_18_0570), as in step 2 of module M00010.
(3) Isocitrate <=> 2-Oxoglutarate. Reaction R01899 (LBRM_10_0310, LBRM_33_2820), as in step 3 of module M00010. Then: Reaction R00268 (LBRM_10_0310, LBRM_33_2820), as in step 3 of module M00010. Alternatively: Reaction R00267 (LBRM_10_0310, LBRM_33_2820), as in step 3 of module M00010.
(4) 2-Oxoglutarate + Enzyme N6-(lipoyl)lysine => [Dihydrolipoyllysine-residue succinyltransferase] S-succinyldihydrolipoyllysine. 2-Oxoglutarate + Thiamin diphosphate <=> 3-Carboxy-1-hydroxypropyl-ThPP + CO2 (R00621, EC 1.2.4.2). Catalysed by 2-oxoglutarate dehydrogenase E1 component: LBRM_27_0960, LBRM_35_3700. Then: 3-Carboxy-1-hydroxypropyl-ThPP + Enzyme N6-(lipoyl)lysine <=> [Dihydrolipoyllysine-residue succinyltransferase] S-succinyldihydrolipoyllysine + Thiamin diphosphate (R03316, EC 1.2.4.2). Catalysed by 2-oxoglutarate dehydrogenase E1 component: LBRM_27_0960, LBRM_35_3700. Alternatively: 2-Oxoglutarate + Enzyme N6-(lipoyl)lysine <=> [Dihydrolipoyllysine-residue succinyltransferase] S-succinyldihydrolipoyllysine + CO2 (R01700, EC 1.2.4.2). Catalysed by 2-oxoglutarate dehydrogenase E1 component: LBRM_27_0960, LBRM_35_3700.
(5) [Dihydrolipoyllysine-residue succinyltransferase] S-succinyldihydrolipoyllysine => Succinyl-CoA + Enzyme N6-(dihydrolipoyl)lysine. Succinyl-CoA + Enzyme N6-(dihydrolipoyl)lysine <=> CoA + [Dihydrolipoyllysine-residue succinyltransferase] S-succinyldihydrolipoyllysine (R02570, EC 2.3.1.61). Catalysed by 2-oxoglutarate dehydrogenase E2 component (dihydrolipoamide succinyltransferase): LBRM_28_2620.
(6) Enzyme N6-(dihydrolipoyl)lysine <=> Enzyme N6-(lipoyl)lysine. Enzyme N6-(dihydrolipoyl)lysine + NAD+ <=> Enzyme N6-(lipoyl)lysine + NADH + H+ (R07618, EC 1.8.1.4). Catalysed by dihydrolipoyl dehydrogenase: LBRM_31_0230, LBRM_31_2980, LBRM_31_2990, LBRM_32_3600.
(7) Succinyl-CoA <=> Succinate. GTP + Succinate + CoA <=> GDP + Orthophosphate + Succinyl-CoA (R00432, EC 6.2.1.4). Catalysed by succinyl-CoA synthetase alpha subunit: LBRM_25_1700, LBRM_25_1710; succinyl-CoA synthetase beta subunit: LBRM_35_3170. Alternatively: ITP + Succinate + CoA <=> IDP + Orthophosphate + Succinyl-CoA (R00727, EC 6.2.1.4). Catalysed by succinyl-CoA synthetase alpha subunit: LBRM_25_1700, LBRM_25_1710; succinyl-CoA synthetase beta subunit: LBRM_35_3170.
(8) Succinate <=> Fumarate. Quinone + Succinate <=> Hydroquinone + Fumarate (R02164, EC 1.3.5.1). Catalysed by succinate dehydrogenase (ubiquinone) flavoprotein subunit: LBRM_24_1690.
(9) Fumarate <=> (S)-Malate. (S)-Malate <=> Fumarate + H2O (R01082, EC 4.2.1.2). Catalysed by fumarate hydratase, class I: LBRM_24_0320, LBRM_29_1930.
(10) (S)-Malate <=> Oxaloacetate. (S)-Malate + NAD+ <=> Oxaloacetate + NADH + H+ (R00342, EC 1.1.1.37). Catalysed by malate dehydrogenase: cMDH (LBRM_28_3070); malate dehydrogenase: LBRM_19_1020, mMDH (LBRM_20_0010), LBRM_20_0020, LBRM_20_0030, LBRM_20_0040.

[Ergocalciferol biosynthesis, FPP => ergosterol/ergocalciferol (module M00102, partly present)]
(1) trans,trans-Farnesyl diphosphate <=> Presqualene diphosphate. 2 trans,trans-Farnesyl diphosphate <=> Diphosphate + Presqualene diphosphate (R00702, EC 2.5.1.21). Catalysed by farnesyl-diphosphate farnesyltransferase: LBRM_31_3310.
(2) Presqualene diphosphate <=> Squalene. Presqualene diphosphate + NADPH + H+ <=> Diphosphate + Squalene + NADP+ (R02872, EC 2.5.1.21). Catalysed by farnesyl-diphosphate farnesyltransferase: LBRM_31_3310.
(3) Squalene <=> (S)-2,3-Epoxysqualene. Squalene + Oxygen + [Reduced NADPH---hemoprotein reductase] <=> (S)-2,3-Epoxysqualene + [Oxidized NADPH---hemoprotein reductase] + H2O (R02874, EC 1.14.14.17). Catalysed by squalene monooxygenase: LBRM_13_1480.
(4) (S)-2,3-Epoxysqualene <=> Lanosterol (R03199, EC 5.4.99.7). Catalysed by lanosterol synthase: LBRM_06_0650.
(5) Lanosterol <=> 4,4-Dimethyl-5alpha-cholesta-8,14,24-trien-3beta-ol. Lanosterol + 3 [Reduced NADPH---hemoprotein reductase] + 3 Oxygen <=> 4,4-Dimethyl-5alpha-cholesta-8,14,24-trien-3beta-ol + Formate + 3 [Oxidized NADPH---hemoprotein reductase] + 4 H2O (R05640, EC 1.14.14.154). Catalysed by sterol 14alpha-demethylase: LBRM_11_0880.
(6) 4,4-Dimethyl-5alpha-cholesta-8,14,24-trien-3beta-ol <=> 14-Demethyllanosterol. 14-Demethyllanosterol + NADP+ <=> 4,4-Dimethyl-5alpha-cholesta-8,14,24-trien-3beta-ol + NADPH + H+ (R05639, EC 1.3.1.70). Catalysed by Delta14-sterol reductase: LBRM_32_2550.
(7) 14-Demethyllanosterol <=> 4alpha-Methylzymosterol-4-carboxylate. Reaction R07509. No gene is listed for this step.
(8) 4alpha-Methylzymosterol-4-carboxylate <=> 3-Keto-4-methylzymosterol. Reaction R07494. No gene is listed for this step.
(9) 3-Keto-4-methylzymosterol <=> 4alpha-Methylzymosterol. Reaction R07495. No gene is listed for this step.
(10) 4alpha-Methylzymosterol <=> 4alpha-Carboxy-5alpha-cholesta-8,24-dien-3beta-ol. Reaction R12403. No gene is listed for this step.
(11) 4alpha-Carboxy-5alpha-cholesta-8,24-dien-3beta-ol <=> Zymosterone. Reaction R12404. No gene is listed for this step.
(12) Zymosterone <=> Zymosterol. Reaction R12405. No gene is listed for this step.
(13) Zymosterol <=> Fecosterol. S-Adenosyl-L-methionine + Zymosterol <=> S-Adenosyl-L-homocysteine + Fecosterol (R04427, EC 2.1.1.41). Catalysed by sterol 24-C-methyltransferase: LBRM_35_2600.
(14) Fecosterol <=> Episterol (R07497). Catalysed by C-8 sterol isomerase: LBRM_29_2120.
(15) Episterol <=> 5-Dehydroepisterol. Episterol + 2 Ferrocytochrome b5 + Oxygen + 2 H+ <=> 5-Dehydroepisterol + 2 Ferricytochrome b5 + 2 H2O (R07491, EC 1.14.19.20). Catalysed by Delta7-sterol 5-desaturase: LBRM_23_1420.
(16) 5-Dehydroepisterol <=> Ergosta-5,7,22,24(28)-tetraen-3beta-ol. Reaction R07506. No gene is listed for this step.
(17) Ergosta-5,7,22,24(28)-tetraen-3beta-ol <=> Ergosterol. Ergosterol + NADP+ <=> Ergosta-5,7,22,24(28)-tetraen-3beta-ol + NADPH + H+ (R05641, EC 1.3.1.71). Catalysed by Delta24(24(1))-sterol reductase: LBRM_33_0720.
(18) Ergosterol <=> Vitamin D2. Ergosterol + hn <=> Vitamin D2 (R03677). Non-enzymatic.

[Leucine degradation, leucine => acetoacetate + acetyl-CoA (module M00036, partly present)]
(1) L-Leucine <=> 4-Methyl-2-oxopentanoate. L-Leucine + 2-Oxoglutarate <=> 4-Methyl-2-oxopentanoate + L-Glutamate (R01090, EC 2.6.1.42). Catalysed by branched-chain amino acid aminotransferase: LBRM_27_2210.
(2) 4-Methyl-2-oxopentanoate + Enzyme N6-(lipoyl)lysine => [Dihydrolipoyllysine-residue (2-methylpropanoyl)transferase] S-(3-methylbutanoyl)dihydrolipoyllysine. 4-Methyl-2-oxopentanoate + Thiamin diphosphate <=> 3-Methyl-1-hydroxybutyl-ThPP + CO2 (R07601, EC 1.2.4.4). Catalysed by 2-oxoisovalerate dehydrogenase E1 component subunit alpha: LBRM_21_1810; 2-oxoisovalerate dehydrogenase E1 component subunit beta: LBRM_34_0090. Then: 3-Methyl-1-hydroxybutyl-ThPP + Enzyme N6-(lipoyl)lysine <=> [Dihydrolipoyllysine-residue (2-methylpropanoyl)transferase] S-(3-methylbutanoyl)dihydrolipoyllysine + Thiamin diphosphate (R07602, EC 1.2.4.4). Catalysed by 2-oxoisovalerate dehydrogenase E1 component subunit alpha: LBRM_21_1810; 2-oxoisovalerate dehydrogenase E1 component subunit beta: LBRM_34_0090.
(3) [Dihydrolipoyllysine-residue (2-methylpropanoyl)transferase] S-(3-methylbutanoyl)dihydrolipoyllysine <=> 3-Methylbutanoyl-CoA + Enzyme N6-(dihydrolipoyl)lysine. 3-Methylbutanoyl-CoA + Enzyme N6-(dihydrolipoyl)lysine <=> CoA + [Dihydrolipoyllysine-residue (2-methylpropanoyl)transferase] S-(3-methylbutanoyl)dihydrolipoyllysine (R04097, EC 2.3.1.168). Catalysed by 2-oxoisovalerate dehydrogenase E2 component (dihydrolipoyl transacylase): LBRM_05_0180.
(4) Enzyme N6-(dihydrolipoyl)lysine <=> Enzyme N6-(lipoyl)lysine. Reaction R07618 (LBRM_31_0230, LBRM_31_2980, LBRM_31_2990, LBRM_32_3600), as in step 6 of module M00009.
(5) From the product of step 3: 3-Methylbutanoyl-CoA <=> 3-Methylcrotonyl-CoA. 3-Methylbutanoyl-CoA + FAD <=> 3-Methylcrotonyl-CoA + FADH2 (R04095, EC 1.3.8.4, 1.3.8.7). Catalysed by acyl-CoA dehydrogenase: LBRM_06_0850, LBRM_06_0870; isovaleryl-CoA dehydrogenase: LBRM_27_1010.
(6) 3-Methylcrotonyl-CoA <=> 3-Methylglutaconyl-CoA. ATP + 3-Methylcrotonyl-CoA + HCO3- <=> ADP + Orthophosphate + 3-Methylglutaconyl-CoA (R04138, EC 6.4.1.4). Catalysed by 3-methylcrotonyl-CoA carboxylase alpha subunit: LBRM_31_3570; 3-methylcrotonyl-CoA carboxylase beta subunit: LBRM_11_0370.
(7) 3-Methylglutaconyl-CoA <=> (S)-3-Hydroxy-3-methylglutaryl-CoA. (S)-3-Hydroxy-3-methylglutaryl-CoA <=> 3-Methylglutaconyl-CoA + H2O (R02085, EC 4.2.1.18). Catalysed by methylglutaconyl-CoA hydratase: LBRM_34_0400.
(8) (S)-3-Hydroxy-3-methylglutaryl-CoA <=> Acetoacetate. Reaction R01360. No gene is listed for this step.

[Methionine biosynthesis, aspartate => homoserine => methionine (module M00017, partly present)]
(1) L-Aspartate <=> 4-Phospho-L-aspartate. Reaction R00480. No gene is listed for this step.
(2) 4-Phospho-L-aspartate <=> L-Aspartate 4-semialdehyde. Reaction R02291. No gene is listed for this step.
(3) L-Aspartate 4-semialdehyde <=> L-Homoserine. L-Homoserine + NAD+ <=> L-Aspartate 4-semialdehyde + NADH + H+ (R01773, EC 1.1.1.3). Catalysed by homoserine dehydrogenase: LBRM_07_0270. Alternatively: L-Homoserine + NADP+ <=> L-Aspartate 4-semialdehyde + NADPH + H+ (R01775, EC 1.1.1.3). Catalysed by homoserine dehydrogenase: LBRM_07_0270.
(4) L-Homoserine <=> O-Succinyl-L-homoserine. Reaction R01777. No gene is listed for this step.
(5) O-Succinyl-L-homoserine <=> L-Cystathionine. Reaction R03260. No gene is listed for this step.
(6) From the product of step 3: L-Homoserine <=> O-Phospho-L-homoserine. ATP + L-Homoserine <=> ADP + O-Phospho-L-homoserine (R01771, EC 2.7.1.39). Catalysed by homoserine kinase: LBRM_30_3070.
(7) O-Phospho-L-homoserine <=> L-Cystathionine. Reaction R13363. No gene is listed for this step.
(8) L-Cystathionine <=> L-Homocysteine. L-Cystathionine + H2O <=> L-Homocysteine + Ammonia + Pyruvate (R01286, EC 4.4.1.13). Catalysed by kynurenine---oxoglutarate transaminase / cysteine-S-conjugate beta-lyase / glutamine---phenylpyruvate transaminase: LBRM_33_1600; cysteine-S-conjugate beta-lyase: LBRM_14_0470, CD (LBRM_32_2880).
(9) L-Homocysteine <=> L-Methionine. 5-Methyltetrahydrofolate + L-Homocysteine <=> Tetrahydrofolate + L-Methionine (R00946, EC 2.1.1.13). Catalysed by 5-methyltetrahydrofolate--homocysteine methyltransferase: LBRM_07_0090. Alternatively: 5-Methyltetrahydropteroyltri-L-glutamate + L-Homocysteine <=> Tetrahydropteroyltri-L-glutamate + L-Methionine (R04405, EC 2.1.1.14). Catalysed by 5-methyltetrahydropteroyltriglutamate--homocysteine methyltransferase: LBRM_31_0010.

[C5 isoprenoid biosynthesis, mevalonate pathway (module M00095, partly present)]
(1) Acetyl-CoA <=> Acetoacetyl-CoA. Reaction R00238 (LBRM_23_0840, LBRM_31_1840), as in step 28 of module M00087.
(2) Acetoacetyl-CoA + Acetyl-CoA <=> (S)-3-Hydroxy-3-methylglutaryl-CoA. Reaction R01978. No gene is listed for this step.
(3) (S)-3-Hydroxy-3-methylglutaryl-CoA <=> (R)-Mevalonate. (R)-Mevalonate + CoA + 2 NADP+ <=> (S)-3-Hydroxy-3-methylglutaryl-CoA + 2 NADPH + 2 H+ (R02082, EC 1.1.1.34). Catalysed by hydroxymethylglutaryl-CoA reductase (NADPH): LBRM_30_3180.
(4) (R)-Mevalonate <=> (R)-5-Phosphomevalonate. ATP + (R)-Mevalonate <=> ADP + (R)-5-Phosphomevalonate (R02245, EC 2.7.1.36). Catalysed by mevalonate kinase: LBRM_31_0720.
(5) (R)-5-Phosphomevalonate <=> (R)-5-Diphosphomevalonate. ATP + (R)-5-Phosphomevalonate <=> ADP + (R)-5-Diphosphomevalonate (R03245, EC 2.7.4.2). Catalysed by phosphomevalonate kinase: LBRM_15_1450.
(6) (R)-5-Diphosphomevalonate <=> Isopentenyl diphosphate. ATP + (R)-5-Diphosphomevalonate <=> ADP + Orthophosphate + Isopentenyl diphosphate + CO2 (R01121, EC 4.1.1.33). Catalysed by diphosphomevalonate decarboxylase: LBRM_18_0030.
(7) Isopentenyl diphosphate <=> Dimethylallyl diphosphate (R01123, EC 5.3.3.2). Catalysed by isopentenyl-diphosphate Delta-isomerase: LBRM_34_5270.

[Coenzyme A biosynthesis, pantothenate => CoA (module M00120, partly present)]
(1) Pantothenate <=> D-4'-Phosphopantothenate. ATP + Pantothenate <=> ADP + D-4'-Phosphopantothenate (R03018, EC 2.7.1.33). Catalysed by type II pantothenate kinase: LBRM_28_0150.
(2) D-4'-Phosphopantothenate <=> (R)-4'-Phosphopantothenoyl-L-cysteine. ATP + D-4'-Phosphopantothenate + L-Cysteine <=> AMP + Diphosphate + (R)-4'-Phosphopantothenoyl-L-cysteine (R04230, EC 6.3.2.51). Catalysed by phosphopantothenate---cysteine ligase (ATP): LBRM_25_1460.
(3) (R)-4'-Phosphopantothenoyl-L-cysteine <=> Pantetheine 4'-phosphate. (R)-4'-Phosphopantothenoyl-L-cysteine <=> Pantetheine 4'-phosphate + CO2 (R03269, EC 4.1.1.36). Catalysed by phosphopantothenoylcysteine decarboxylase: LBRM_30_1590.
(4) Pantetheine 4'-phosphate <=> Dephospho-CoA. Reaction R03035. No gene is listed for this step.
(5) Dephospho-CoA <=> CoA. ATP + Dephospho-CoA <=> ADP + CoA (R00130, EC 2.7.1.24). Catalysed by dephospho-CoA kinase: LBRM_22_1430.

[C4-dicarboxylic acid cycle, NAD - malic enzyme type (module M00171, partly present)]
(1) Phosphoenolpyruvate <=> Oxaloacetate. Reaction R00345. No gene is listed for this step.
(2) Oxaloacetate <=> L-Aspartate. L-Aspartate + 2-Oxoglutarate <=> Oxaloacetate + L-Glutamate (R00355, EC 2.6.1.1). Catalysed by aspartate aminotransferase, cytoplasmic: LBRM_34_0810; aspartate aminotransferase, mitochondrial: LBRM_24_0370.
(3) L-Aspartate <=> Oxaloacetate. Reaction R00355 (LBRM_34_0810, LBRM_24_0370), as in step 2 of module M00171.
(4) Oxaloacetate <=> (S)-Malate. Reaction R00342 (cMDH, LBRM_19_1020, mMDH, LBRM_20_0020, LBRM_20_0030, LBRM_20_0040), as in step 10 of module M00009.
(5) (S)-Malate <=> Pyruvate. Reaction R00214. No gene is listed for this step.
(6) Pyruvate <=> L-Alanine. L-Alanine + 2-Oxoglutarate <=> Pyruvate + L-Glutamate (R00258, EC 2.6.1.2). Catalysed by alanine transaminase: ALAT (LBRM_12_0630).
(7) L-Alanine <=> Pyruvate. Reaction R00258 (ALAT), as in step 6 of module M00171.
(8) Pyruvate <=> Phosphoenolpyruvate. ATP + Pyruvate + Orthophosphate <=> AMP + Phosphoenolpyruvate + Diphosphate (R00206, EC 2.7.9.1). Catalysed by pyruvate, orthophosphate dikinase: LBRM_11_0800.

[Methionine degradation (module M00035, partly present)]
(1) L-Methionine <=> S-Adenosyl-L-methionine. Reaction R00177 (LBRM_30_3550), as in step 1 of module M00034.
(2) S-Adenosyl-L-methionine <=> S-Adenosyl-L-homocysteine. S-Adenosyl-L-methionine + DNA cytosine <=> S-Adenosyl-L-homocysteine + 5-Methylcytosine in DNA (R04858, EC 2.1.1.37). Catalysed by DNA (cytosine-5)-methyltransferase 1: LBRM_25_1170.
(3) S-Adenosyl-L-homocysteine <=> L-Homocysteine. S-Adenosyl-L-homocysteine + H2O <=> Adenosine + L-Homocysteine (R00192, EC 3.13.2.1). Catalysed by adenosylhomocysteinase: LBRM_35_4140, LBRM_35_4150.
(4) L-Serine + L-Homocysteine <=> L-Cystathionine. Reaction R01290. No gene is listed for this step.

[Inositol phosphate metabolism, PI=> PIP2 => Ins(1,4,5)P3 => Ins(1,3,4,5)P4 (module M00130, partly present)]
(1) 1-Phosphatidyl-D-myo-inositol <=> 1-Phosphatidyl-1D-myo-inositol 4-phosphate. ATP + 1-Phosphatidyl-D-myo-inositol <=> ADP + 1-Phosphatidyl-1D-myo-inositol 4-phosphate (R03361, EC 2.7.1.67). Catalysed by phosphatidylinositol 4-kinase A: LBRM_29_1540; phosphatidylinositol 4-kinase B: LBRM_20_3170.
(2) 1-Phosphatidyl-1D-myo-inositol 4-phosphate <=> 1-Phosphatidyl-D-myo-inositol 4,5-bisphosphate. ATP + 1-Phosphatidyl-1D-myo-inositol 4-phosphate <=> ADP + 1-Phosphatidyl-D-myo-inositol 4,5-bisphosphate (R03469, EC 2.7.1.68). Catalysed by 1-phosphatidylinositol-4-phosphate 5-kinase: LBRM_20_2670.
(3) 1-Phosphatidyl-D-myo-inositol 4,5-bisphosphate <=> D-myo-Inositol 1,4,5-trisphosphate. 1-Phosphatidyl-D-myo-inositol 4,5-bisphosphate + H2O <=> D-myo-Inositol 1,4,5-trisphosphate + 1,2-Diacyl-sn-glycerol (R03435, EC 3.1.4.11). Catalysed by phosphatidylinositol phospholipase C, delta: LBRM_22_1590.
(4) D-myo-Inositol 1,4,5-trisphosphate <=> 1D-myo-Inositol 1,3,4,5-tetrakisphosphate. Reaction R03433. No gene is listed for this step.

[Inositol phosphate metabolism, Ins(1,3,4,5)P4 => Ins(1,3,4)P3 => myo-inositol (module M00131, partly present)]
(1) 1D-myo-Inositol 1,3,4,5-tetrakisphosphate <=> 1D-myo-Inositol 1,3,4-trisphosphate. 1D-myo-Inositol 1,3,4,5-tetrakisphosphate + H2O <=> 1D-myo-Inositol 1,3,4-trisphosphate + Orthophosphate (R03430, EC 3.1.3.56). Catalysed by inositol polyphosphate 5-phosphatase INPP5A: LBRM_11_0810.
(2) 1D-myo-Inositol 1,3,4-trisphosphate <=> D-myo-Inositol 3,4-bisphosphate. 1D-myo-Inositol 1,3,4-trisphosphate + H2O <=> D-myo-Inositol 3,4-bisphosphate + Orthophosphate (R03427, EC 3.1.3.57). Catalysed by inositol polyphosphate 1-phosphatase: LBRM_31_3290.
(3) D-myo-Inositol 3,4-bisphosphate <=> 1D-myo-Inositol 3-phosphate. Reaction R04372. No gene is listed for this step.
(4) 1D-myo-Inositol 3-phosphate <=> myo-Inositol. 1D-myo-Inositol 3-phosphate + H2O <=> myo-Inositol + Orthophosphate (R01187, EC 3.1.3.25). Catalysed by myo-inositol-1(or 4)-monophosphatase: LBRM_17_1530.

[Sphingosine biosynthesis (module M00099, partly present)]
(1) Palmitoyl-CoA <=> 3-Dehydrosphinganine. Palmitoyl-CoA + L-Serine <=> 3-Dehydrosphinganine + CoA + CO2 (R01281, EC 2.3.1.50). Catalysed by serine palmitoyltransferase: LBRM_20_3330, LBRM_34_0360.
(2) 3-Dehydrosphinganine <=> Sphinganine. Sphinganine + NADP+ <=> 3-Dehydrosphinganine + NADPH + H+ (R02978, EC 1.1.1.102). Catalysed by 3-dehydrosphinganine reductase: LBRM_34_0370.
(3) Sphinganine <=> Dihydroceramide. Reaction R06517. No gene is listed for this step.
(4) Dihydroceramide <=> N-Acylsphingosine. Dihydroceramide + 2 Ferrocytochrome b5 + Oxygen + 2 H+ <=> N-Acylsphingosine + 2 Ferricytochrome b5 + 2 H2O (R06519, EC 1.14.19.17). Catalysed by sphingolipid 4-desaturase/C4-monooxygenase: LBRM_23_1980.
(5) N-Acylsphingosine <=> Sphingosine. Reaction R01494. No gene is listed for this step.

[Galactose degradation, Leloir pathway, galactose => alpha-D-glucose-1P (module M00632, partly present)]
(1) D-Galactose <=> alpha-D-Galactose (R10619, EC 5.1.3.3). Catalysed by aldose 1-epimerase: LBRM_23_0460, LBRM_34_0970.
(2) alpha-D-Galactose <=> alpha-D-Galactose 1-phosphate. ATP + alpha-D-Galactose <=> ADP + alpha-D-Galactose 1-phosphate (R01092, EC 2.7.1.6). Catalysed by galactokinase: LBRM_34_2640.
(3) alpha-D-Galactose 1-phosphate + UDP-glucose <=> UDP-alpha-D-galactose + D-Glucose 1-phosphate. Reaction R00955. No gene is listed for this step.
(4) UDP-alpha-D-galactose <=> UDP-glucose. Reaction R00291 (LBRM_33_2590), as in step 1 of module M01004.

[N-glycan precursor trimming (module M00073, partly present)]
(1) (Glc)3 (GlcNAc)2 (Man)9 (Asn)1 <=> (Glc)2 (GlcNAc)2 (Man)9 (Asn)1. H2O + G00009 <=> beta-D-Glucose + G00171 (R05979, EC 3.2.1.106). Catalysed by mannosyl-oligosaccharide glucosidase: LBRM_28_2400.
(2) (Glc)2 (GlcNAc)2 (Man)9 (Asn)1 <=> (Glc)1 (GlcNAc)2 (Man)9 (Asn)1. H2O + G00171 <=> D-Glucose + G00010 (R05980, EC 3.2.1.207). Catalysed by mannosyl-oligosaccharide alpha-1,3-glucosidase: LBRM_18_0110.
(3) (Glc)1 (GlcNAc)2 (Man)9 (Asn)1 <=> (GlcNAc)2 (Man)9 (Asn)1. H2O + G00010 <=> D-Glucose + G00011 (R05981, EC 3.2.1.207). Catalysed by mannosyl-oligosaccharide alpha-1,3-glucosidase: LBRM_18_0110.
(4) (GlcNAc)2 (Man)9 (Asn)1 <=> (GlcNAc)2 (Man)8 (Asn)1. Reaction R06722. No gene is listed for this step.
(5) (GlcNAc)2 (Man)8 (Asn)1 <=> (GlcNAc)2 (Man)5 (Asn)1. Reaction R12479. No gene is listed for this step.

[C10-C20 isoprenoid biosynthesis, bacteria (module M00364, partly present)]
(1) Dimethylallyl diphosphate + Isopentenyl diphosphate <=> Geranyl diphosphate. Dimethylallyl diphosphate + Isopentenyl diphosphate <=> Diphosphate + Geranyl diphosphate (R01658, EC 2.5.1.1). Catalysed by farnesyl diphosphate synthase: FPPS (LBRM_22_1240).
(2) Geranyl diphosphate + Isopentenyl diphosphate <=> trans,trans-Farnesyl diphosphate. Geranyl diphosphate + Isopentenyl diphosphate <=> Diphosphate + trans,trans-Farnesyl diphosphate (R02003, EC 2.5.1.10). Catalysed by farnesyl diphosphate synthase: FPPS.
(3) trans,trans-Farnesyl diphosphate + Isopentenyl diphosphate <=> Geranylgeranyl diphosphate. Reaction R02061. No gene is listed for this step.

[Glutathione biosynthesis, glutamate => glutathione (module M00118, partly present)]
(1) L-Glutamate <=> gamma-L-Glutamyl-L-cysteine. ATP + L-Glutamate + L-Cysteine <=> ADP + Orthophosphate + gamma-L-Glutamyl-L-cysteine (R00894, EC 6.3.2.2). Catalysed by glutamate---cysteine ligase catalytic subunit: GSH1 (LBRM_18_1700).
(2) gamma-L-Glutamyl-L-cysteine <=> Glutathione. ATP + gamma-L-Glutamyl-L-cysteine + Glycine <=> ADP + Orthophosphate + Glutathione (R00497, EC 6.3.2.3). Catalysed by glutathione synthase: LBRM_14_0880.

[Triacylglycerol biosynthesis (module M00089, partly present)]
(1) sn-Glycerol 3-phosphate <=> 1-Acyl-sn-glycerol 3-phosphate. sn-Glycerol 3-phosphate + Acyl-CoA <=> 1-Acyl-sn-glycerol 3-phosphate + CoA (R00851, EC 2.3.1.15). Catalysed by glycerol-3-phosphate O-acyltransferase / dihydroxyacetone phosphate acyltransferase: LBRM_03_0090.
(2) 1-Acyl-sn-glycerol 3-phosphate <=> Phosphatidate. Reaction R02241. No gene is listed for this step.
(3) Phosphatidate <=> 1,2-Diacyl-sn-glycerol. Phosphatidate + H2O <=> 1,2-Diacyl-sn-glycerol + Orthophosphate (R02239, EC 3.1.3.4). Catalysed by phosphatidate phosphatase LPIN: LBRM_06_0800.
(4) 1,2-Diacyl-sn-glycerol <=> Triacylglycerol. Reaction R02251. No gene is listed for this step.

[Phosphatidylethanolamine (PE) biosynthesis, ethanolamine => PE (module M00092, partly present)]
(1) Ethanolamine <=> Ethanolamine phosphate. Reaction R01468. No gene is listed for this step.
(2) Ethanolamine phosphate <=> CDP-ethanolamine. CTP + Ethanolamine phosphate <=> Diphosphate + CDP-ethanolamine (R02038, EC 2.7.7.14). Catalysed by ethanolamine-phosphate cytidylyltransferase: LBRM_32_0980.
(3) CDP-ethanolamine <=> Phosphatidylethanolamine. CDP-ethanolamine + 1,2-Diacyl-sn-glycerol <=> CMP + Phosphatidylethanolamine (R02057, EC 2.7.8.1). Catalysed by ethanolaminephosphotransferase: LBRM_35_6200.

[Phosphatidylethanolamine (PE) biosynthesis, PA => PS => PE (module M00093, partly present)]
(1) Phosphatidate <=> CDP-diacylglycerol. CTP + Phosphatidate <=> Diphosphate + CDP-diacylglycerol (R01799, EC 2.7.7.41). Catalysed by phosphatidate cytidylyltransferase: LBRM_26_1640.
(2) CDP-diacylglycerol <=> Phosphatidylserine. Reaction R01800. No gene is listed for this step.
(3) Phosphatidylserine <=> Phosphatidylethanolamine. Phosphatidylserine <=> Phosphatidylethanolamine + CO2 (R02055, EC 4.1.1.65). Catalysed by phosphatidylserine decarboxylase: LBRM_34_4570.

[Further reactions]
  Acetyl-[acyl-carrier protein] + Malonyl-[acyl-carrier protein] <=> Acetoacetyl-[acp]. Acetyl-[acyl-carrier protein] + Malonyl-[acyl-carrier protein] <=> Acetoacetyl-[acp] + CO2 + Acyl-carrier protein (R04355, EC 2.3.1.179). Catalysed by 3-oxoacyl-[acyl-carrier-protein] synthase II: LBRM_33_3000.
  Acetoacetyl-[acp] <=> (3R)-3-Hydroxybutanoyl-[acyl-carrier protein]. (3R)-3-Hydroxybutanoyl-[acyl-carrier protein] + NADP+ <=> Acetoacetyl-[acp] + NADPH + H+ (R04533, EC 1.1.1.100). Catalysed by 3-oxoacyl-[acyl-carrier protein] reductase: LBRM_27_2650.
  But-2-enoyl-[acyl-carrier protein] <=> Butyryl-[acp]. Butyryl-[acp] + NAD+ <=> But-2-enoyl-[acyl-carrier protein] + NADH + H+ (R04429, EC 1.3.1.9). Catalysed by enoyl-[acyl-carrier protein] reductase II: LBRM_20_0540, LBRM_21_1500.
  Butyryl-[acp] + Malonyl-[acyl-carrier protein] <=> 3-Oxohexanoyl-[acp]. Butyryl-[acp] + Malonyl-[acyl-carrier protein] <=> 3-Oxohexanoyl-[acp] + CO2 + Acyl-carrier protein (R04952, EC 2.3.1.179). Catalysed by 3-oxoacyl-[acyl-carrier-protein] synthase II: LBRM_33_3000.
  3-Oxohexanoyl-[acp] <=> (3R)-3-Hydroxyhexanoyl-[acyl-carrier protein]. (3R)-3-Hydroxyhexanoyl-[acyl-carrier protein] + NADP+ <=> 3-Oxohexanoyl-[acp] + NADPH + H+ (R04953, EC 1.1.1.100). Catalysed by 3-oxoacyl-[acyl-carrier protein] reductase: LBRM_27_2650.
  trans-Hex-2-enoyl-[acp] <=> Hexanoyl-[acp]. Hexanoyl-[acp] + NAD+ <=> trans-Hex-2-enoyl-[acp] + NADH + H+ (R04955, EC 1.3.1.9). Catalysed by enoyl-[acyl-carrier protein] reductase II: LBRM_20_0540, LBRM_21_1500.
  Hexanoyl-[acp] + Malonyl-[acyl-carrier protein] <=> 3-Oxooctanoyl-[acp]. Hexanoyl-[acp] + Malonyl-[acyl-carrier protein] <=> 3-Oxooctanoyl-[acp] + CO2 + Acyl-carrier protein (R04957, EC 2.3.1.179). Catalysed by 3-oxoacyl-[acyl-carrier-protein] synthase II: LBRM_33_3000.
  3-Oxooctanoyl-[acp] <=> (3R)-3-Hydroxyoctanoyl-[acyl-carrier protein]. (3R)-3-Hydroxyoctanoyl-[acyl-carrier protein] + NADP+ <=> 3-Oxooctanoyl-[acp] + NADPH + H+ (R04536, EC 1.1.1.100). Catalysed by 3-oxoacyl-[acyl-carrier protein] reductase: LBRM_27_2650.
  trans-Oct-2-enoyl-[acp] <=> Octanoyl-[acp]. Octanoyl-[acp] + NAD+ <=> trans-Oct-2-enoyl-[acp] + NADH + H+ (R04958, EC 1.3.1.9). Catalysed by enoyl-[acyl-carrier protein] reductase II: LBRM_20_0540, LBRM_21_1500.
  Octanoyl-[acp] + Malonyl-[acyl-carrier protein] <=> 3-Oxodecanoyl-[acp]. Octanoyl-[acp] + Malonyl-[acyl-carrier protein] <=> 3-Oxodecanoyl-[acp] + CO2 + Acyl-carrier protein (R04960, EC 2.3.1.179). Catalysed by 3-oxoacyl-[acyl-carrier-protein] synthase II: LBRM_33_3000.
  3-Oxodecanoyl-[acp] <=> (3R)-3-Hydroxydecanoyl-[acyl-carrier protein]. (3R)-3-Hydroxydecanoyl-[acyl-carrier protein] + NADP+ <=> 3-Oxodecanoyl-[acp] + NADPH (R04534, EC 1.1.1.100). Catalysed by 3-oxoacyl-[acyl-carrier protein] reductase: LBRM_27_2650.
  trans-Dec-2-enoyl-[acp] <=> Decanoyl-[acp]. Decanoyl-[acp] + NAD+ <=> trans-Dec-2-enoyl-[acp] + NADH + H+ (R04961, EC 1.3.1.9). Catalysed by enoyl-[acyl-carrier protein] reductase II: LBRM_20_0540, LBRM_21_1500.
  Decanoyl-[acp] + Malonyl-[acyl-carrier protein] <=> 3-Oxododecanoyl-[acp]. Decanoyl-[acp] + Malonyl-[acyl-carrier protein] <=> 3-Oxododecanoyl-[acp] + CO2 + Acyl-carrier protein (R04963, EC 2.3.1.179). Catalysed by 3-oxoacyl-[acyl-carrier-protein] synthase II: LBRM_33_3000.
  3-Oxododecanoyl-[acp] <=> (3R)-3-Hydroxydodecanoyl-[acyl-carrier protein]. (3R)-3-Hydroxydodecanoyl-[acyl-carrier protein] + NADP+ <=> 3-Oxododecanoyl-[acp] + NADPH + H+ (R04964, EC 1.1.1.100). Catalysed by 3-oxoacyl-[acyl-carrier protein] reductase: LBRM_27_2650.
  trans-Dodec-2-enoyl-[acp] <=> Dodecanoyl-[acyl-carrier protein]. Dodecanoyl-[acyl-carrier protein] + NAD+ <=> trans-Dodec-2-enoyl-[acp] + NADH + H+ (R04724, EC 1.3.1.9). Catalysed by enoyl-[acyl-carrier protein] reductase II: LBRM_20_0540, LBRM_21_1500.
  Dodecanoyl-[acyl-carrier protein] + Malonyl-[acyl-carrier protein] <=> 3-Oxotetradecanoyl-[acp]. Dodecanoyl-[acyl-carrier protein] + Malonyl-[acyl-carrier protein] <=> 3-Oxotetradecanoyl-[acp] + CO2 + Acyl-carrier protein (R04726, EC 2.3.1.179). Catalysed by 3-oxoacyl-[acyl-carrier-protein] synthase II: LBRM_33_3000.
  3-Oxotetradecanoyl-[acp] <=> (3R)-3-Hydroxytetradecanoyl-[acyl-carrier protein]. (3R)-3-Hydroxytetradecanoyl-[acyl-carrier protein] + NADP+ <=> 3-Oxotetradecanoyl-[acp] + NADPH + H+ (R04566, EC 1.1.1.100). Catalysed by 3-oxoacyl-[acyl-carrier protein] reductase: LBRM_27_2650.
